Cardiolipin Biosynthesis CL(10:0/15:0/18:1(9Z)/29:0) (PW004855)

Organism: Saccharomyces cerevisiae S288C
Source: YMDB

Proteins:
Probable 1-acyl-sn-glycerol-3-phosphate acyltransferase (SLC1, YDL052C, P33333); Glycerol-3-phosphate O-acyltransferase 1 (GPT1, YBL011W, P32784); Glycerol-3-phosphate O-acyltransferase 2 (GPT2, YKR067W, P36148); Lysophospholipid acyltransferase (ALE1, YOR175C, Q08548); CDP-diacylglycerol--glycerol-3-phosphate 3-phosphatidyltransferase (PGS1, YCL004W, P25578); Phosphatidate cytidylyltransferase (CDS1, YBR029C, P38221); Cardiolipin synthase (CRD1, YDL142C, Q07560); Lipase 5 (TGL5, YOR081C, Q12043); Lipase 4 (TGL4, YKR089C, P36165); Phosphatidylglycerophosphatase GEP4, mitochondrial (GEP4, YHR100C, P38812); Taz1p (N1NWI7); Cld1p (N1P9W4); Mitochondrial distribution and morphology protein 35 (MDM35, YKL053C-A, O60200); Mitochondrial distribution and morphology protein 10 (MDM10, YAL010C, P18409); Maintenance of mitochondrial morphology protein 1 (MMM1, YLL006W, P41800); Mitochondrial distribution and morphology protein 34 (MDM34, YGL219C, P53083); Phosphatidate cytidylyltransferase, mitochondrial (TAM41, YGR046W, P53230); Protein UPS1, mitochondrial (UPS1, YLR193C, Q05776); Lysophosphatidic acid:oleoyl-CoA acyltransferase 1 (LOA1, YPR139C, Q06508); Mitochondrial distribution and morphology protein 12 (MDM12, YOL009C, Q92328)

Metabolites:
Coenzyme A; Glycerol 3-phosphate; Pyrophosphate; LPA(16:0/0:0); Cytidine triphosphate; Palmityl-CoA; Dihydroxyacetone phosphate; Cytidine monophosphate; NADPH; NADP; hexadec-2-enoyl-CoA; palmitoyl-CoA; hydron; water; phosphate; PA(16:0/16:1(9Z)); CL(10:0/15:0/18:1(9Z)/29:0); 1-MLCL(0:0/10:0/15:0/18:1(9Z)); 2-MLCL(10:0/15:0/18:1(9Z)/0:0); CDP-DG(10:0/15:0); CDP-DG(18:1(9Z)/29:0); PA(10:0/15:0); PGP(16:0/16:0); PG(16:0/16:0); Glycerone phosphate

Reactions of these enzymes among the pathway's metabolites:
1. PA(10:0/15:0) + Hydrogen Ion + Cytidine triphosphate => Pyrophosphate + CDP-DG(10:0/15:0); enzyme: Phosphatidate cytidylyltransferase (CDS1), Phosphatidate cytidylyltransferase, mitochondrial (TAM41)
2. CDP-DG(10:0/15:0) + Glycerol 3-phosphate => PGP(16:0/16:0) + Hydrogen Ion + Cytidine monophosphate; enzyme: CDP-diacylglycerol--glycerol-3-phosphate 3-phosphatidyltransferase (PGS1)
3. PGP(16:0/16:0) + water => phosphate + PG(16:0/16:0); enzyme: Phosphatidylglycerophosphatase GEP4, mitochondrial (GEP4)
4. PG(16:0/16:0) + CDP-DG(18:1(9Z)/29:0) => Cytidine monophosphate + Hydrogen Ion + CL(10:0/15:0/18:1(9Z)/29:0); enzyme: Cardiolipin synthase (CRD1)
5. CL(10:0/15:0/18:1(9Z)/29:0) => 1-MLCL(0:0/10:0/15:0/18:1(9Z)); enzyme: Cld1p (N1P9W4)
6. 2-MLCL(10:0/15:0/18:1(9Z)/0:0) => CL(10:0/15:0/18:1(9Z)/29:0); enzyme: Taz1p (N1NWI7)